One subsystem of PR_BF_Cellulose (itsamit/BovineGut), a genome-scale metabolic model of an organism or community that the file does not name: 4 reactions and 2 genes.
The model file names no subsystems; reactions are grouped by the subsystem or pathway that their identifiers have in BiGG, VMH, KEGG or MetaCyc, so a group may be only a fragment of its pathway.

1. rxn07312, EC 2.1.1.41
   S-Adenosyl-L-methionine + Cycloartenol <=> S-Adenosyl-homocysteine + 24-Methylenecycloartanol + H+  (c0bf)
   Genes: fig|6666666.1032887.peg.3037

2. S-Adenosyl-L-methionine:zymosterol C-methyltransferase, EC 2.1.1.41
   Zymosterol + S-Adenosyl-L-methionine <=> Fecosterol + S-Adenosyl-homocysteine + H+  (c0bf)
   Genes: fig|6666666.1032887.peg.3037

3. rxn07312, EC 2.1.1.41
   Cycloartenol + S-Adenosyl-L-methionine <=> S-Adenosyl-homocysteine + 24-Methylenecycloartanol + H+  (c0pr)
   Genes: fig|6666666.670881.peg.1347

4. S-Adenosyl-L-methionine:zymosterol C-methyltransferase, EC 2.1.1.41
   Zymosterol + S-Adenosyl-L-methionine <=> Fecosterol + S-Adenosyl-homocysteine + H+  (c0pr)
   Genes: fig|6666666.670881.peg.1347

Genes: fig|6666666.1032887.peg.3037, fig|6666666.670881.peg.1347

Subsystem: Steroid biosynthesis